ST32123_grampos_2022gapclosed (jeremymchacon/comets_protocols): Transport
Organism: an organism or community that the file does not name
153 reactions and 221 genes.
The model file names no subsystems; reactions are grouped by the subsystem or pathway that their identifiers have in BiGG, VMH, KEGG or MetaCyc, so a group may be only a fragment of its pathway.

1. 2  hydroxymethyl phenol transport inout via proton symport (2HXMPt6)
   H+ [extracellular space] + 2 Hydroxymethyl phenol [extracellular space] ⇌ H+ [cytosol] + 2 Hydroxymethyl phenol [cytosol]

2. 2 Phosphoglycolate transport inout via proton symport (2PGLYCt6)
   H+ [extracellular space] + 2-Phosphoglycolate [extracellular space] ⇌ 2-Phosphoglycolate [cytosol] + H+ [cytosol]

3. 3  AMP transport inout via proton symport (3AMPt6)
   3'-AMP [extracellular space] + H+ [extracellular space] ⇌ H+ [cytosol] + 3'-AMP [cytosol]

4. 3  CMP transport in via proton symport (3CMPt6)
   3'-cmp [extracellular space] + H+ [extracellular space] ⇌ H+ [cytosol] + 3'-cmp [cytosol]

5. Guanosine 3  phsophate transport inout via proton symport (3GMPt6)
   3'-GMP [extracellular space] + H+ [extracellular space] ⇌ H+ [cytosol] + 3'-GMP [cytosol]

6. 3  UMP transport in via proton symport (3UMPt6)
   3'-UMP [extracellular space] + H+ [extracellular space] ⇌ H+ [cytosol] + 3'-UMP [cytosol]

7. L arabinitol transport via passive diffusion (ABTt_1)
   L Arabinitol [extracellular space] ⇌ L Arabinitol [cytosol]

8. N-Acetyl-D-glucosamine transport via PEP:Pyr PTS (ACGApts)
   Phosphoenolpyruvate [cytosol] + N-Acetyl-D-glucosamine [extracellular space] → N-Acetyl-D-glucosamine 6-phosphate [cytosol] + Pyruvate [cytosol]
   Genes: (G_ST2782288208 and ST2782289921) or (G_ST2782288207 and ST2782288208 and ST2782289920)

9. ACYSBMNt
   Acetyl-cystine-bimane [cytosol] ⇌ Acetyl-cystine-bimane [extracellular space]

10. Adenosine transport in via proton symport (ADNt2)
   Adenosine [extracellular space] + H+ [extracellular space] → Adenosine [cytosol] + H+ [cytosol]
   Genes: ST2782293641

11. L-alanine transport via ABC system (ALAabc)
   ATP [cytosol] + H2O [cytosol] + L-Alanine [extracellular space] → ADP [cytosol] + L-Alanine [cytosol] + H+ [cytosol] + Phosphate [cytosol]
   Genes: (G_ST2782288891 and ST2782288892) or (G_ST2782288889 and ST2782288890 and ST2782288891 and ST2782293288)

12. Arbutin transport via PEPPyr PTS (ARBTpts)
   Phosphoenolpyruvate [cytosol] + Arbutin [extracellular space] → Arbutin 6-phosphate [cytosol] + Pyruvate [cytosol]
   Genes: G_ST2782288207 and ST2782288208

13. L asparagine reversible transport via proton symport (ASNt2r)
   L-Asparagine [extracellular space] + H+ [extracellular space] ⇌ L-Asparagine [cytosol] + H+ [cytosol]
   Genes: ST2782293909

14. L-aspartate transport via ABC system (ASPabc), EC 3.6.3.21
   ATP [cytosol] + H2O [cytosol] + L-Aspartate [extracellular space] → ADP [cytosol] + L-Aspartate [cytosol] + H+ [cytosol] + Phosphate [cytosol]
   Genes: G_ST2782292796 and ST2782293633

15. Beta Alanine transport in via proton symport (BALAt2r)
   Beta-Alanine [extracellular space] + H+ [extracellular space] → Beta-Alanine [cytosol] + H+ [cytosol]
   Genes: ST2782289646

16. BMNt
   Bimane [cytosol] ⇌ Bimane [extracellular space]

17. R R  butanediol transport (BTDt_RR)
   R R 2 3 Butanediol [cytosol] ⇌ R R 2 3 Butanediol [extracellular space]

18. Butanesulfonate transport via ABC system (BUTSabc)
   ATP [cytosol] + H2O [cytosol] + Butanesulfonate [extracellular space] → ADP [cytosol] + H+ [cytosol] + Phosphate [cytosol] + Butanesulfonate [cytosol]
   Genes: G_ST2782292856 and ST2782293113

19. Calcium efflux  via ABC system (CA2abc1), EC 3.6.3, 3.6.3.8
   ATP [cytosol] + Calcium [cytosol] + H2O [cytosol] → ADP [cytosol] + H+ [cytosol] + Phosphate [cytosol] + Calcium [extracellular space]
   Genes: ST2782290562

20. Calcium transport inout via proton antiporter (CAt4)
   Calcium [cytosol] + H+ [extracellular space] ⇌ H+ [cytosol] + Calcium [extracellular space]
   Genes: ST2782292346

21. Cadmium transport out via ABC system (CD2abc1), EC 3.6.3.46
   ATP [cytosol] + Cadmium [cytosol] + H2O [cytosol] → ADP [cytosol] + H+ [cytosol] + Phosphate [cytosol] + Cadmium [extracellular space]
   Genes: ST2782286448

22. Cellobiose transport via ATP transporter (CELLBabc)
   ATP [cytosol] + H2O [cytosol] + Cellobiose [extracellular space] → ADP [cytosol] + H+ [cytosol] + Phosphate [cytosol] + Cellobiose [cytosol]
   Genes: ST2782292108

23. Choline transport via ABC system (CHLabc)
   ATP [cytosol] + H2O [cytosol] + Choline [extracellular space] → ADP [cytosol] + Choline [cytosol] + H+ [cytosol] + Phosphate [cytosol]
   Genes: G_ST2782287209 or ST2782288796 or ST2782290111 or (G_ST2782287209 and ST2782287218) or (G_ST2782288123 and ST2782290111) or (G_ST2782290111 and ST2782290112 and ST2782293068 and ST2782293075)

24. L-carnitine transport via ABC system (CRNabc)
   ATP [cytosol] + H2O [cytosol] + L-Carnitine [extracellular space] → ADP [cytosol] + L-Carnitine [cytosol] + H+ [cytosol] + Phosphate [cytosol]
   Genes: G_ST2782287209 or ST2782290111 or (G_ST2782288123 and ST2782290111) or (G_ST2782290111 and ST2782290112 and ST2782293068 and ST2782293075)

25. Chromate transport out via proton antiport (CRO4t3)
   H+ [extracellular space] + Chromate [cytosol] → H+ [cytosol] + Chromate [extracellular space]

26. Cytosine transport in via proton symport (CSNt2)
   Cytosine [extracellular space] + H+ [extracellular space] → Cytosine [cytosol] + H+ [cytosol]
   Genes: G_ST2782293641 or ST2782295421

27. Crotonobetaine transport in via ABC system (CTBTabc)
   ATP [cytosol] + H2O [cytosol] + Crotonobetaine [extracellular space] → ADP [cytosol] + Crotonobetaine [cytosol] + H+ [cytosol] + Phosphate [cytosol]
   Genes: ST2782287209

28. Diacetyl transport out via proton antiport (DACTt3)
   H+ [extracellular space] + Diacetyl [cytosol] → H+ [cytosol] + Diacetyl [extracellular space]

29. Dipeptide transport via ABC system  cgly (DIPEPabc15)
   ATP [cytosol] + H2O [cytosol] + Cys-Gly [extracellular space] → ADP [cytosol] + Cys-Gly [cytosol] + H+ [cytosol] + Phosphate [cytosol]
   Genes: G_ST2782286677 and ST2782288491 and ST2782292104 and ST2782293543

30. D-serine transport via proton symport (DSERt2)
   H+ [extracellular space] + D-Serine [extracellular space] ⇌ H+ [cytosol] + D-Serine [cytosol]

31. Ethanesulfonate transport via ABC system (ETHSabc)
   ATP [cytosol] + H2O [cytosol] + Ethanesulfonate [extracellular space] → ADP [cytosol] + H+ [cytosol] + Phosphate [cytosol] + Ethanesulfonate [cytosol]
   Genes: G_ST2782292856 and ST2782293113

32. Iron (II) transport via ABC system (FE2abc)
   ATP [cytosol] + H2O [cytosol] + Fe2+ [extracellular space] → ADP [cytosol] + Fe2+ [cytosol] + H+ [cytosol] + Phosphate [cytosol]
   Genes: (G_ST2782293965 and ST2782294280) or (G_ST2782286588 and ST2782286589 and ST2782292677)

33. Iron (III) transport via ABC system (FE3abc), EC 3.6.3.30
   ATP [cytosol] + H2O [cytosol] + Fe3+ [extracellular space] → ADP [cytosol] + Fe3+ [cytosol] + H+ [cytosol] + Phosphate [cytosol]
   Genes: G_ST2782288957 or (G_ST2782293965 and ST2782294280)

34. Ferric iron uptake, plasma membrane (FE3t)
   Fe3+ [extracellular space] → Fe3+ [cytosol]
   Genes: G_ST2782289168 and ST2782289169 and ST2782294891

35. Iron  III  dicitrate transport via ABC system (FEDCabc)
   ATP [cytosol] + H2O [cytosol] + 2 Citrate [extracellular space] + Fe3+ [extracellular space] → ADP [cytosol] + 2 Citrate [cytosol] + Fe3+ [cytosol] + H+ [cytosol] + Phosphate [cytosol]
   Genes: G_ST2782289693 or (G_ST2782286681 and ST2782286682 and ST2782286683)

36. D-fructose transport via PEP:Pyr PTS (FRUpts)
   Phosphoenolpyruvate [cytosol] + D-Fructose [extracellular space] → D-Fructose 1-phosphate [cytosol] + Pyruvate [cytosol]
   Genes: G_ST2782288208 or ST2782290263 or (G_ST2782288208 and ST2782290263)

37. D-fructose transport in via proton symport (periplasm) (FRUt3)
   D-Fructose [periplasm] + H+ [periplasm] → D-Fructose [cytosol] + H+ [cytosol]
   Genes: ST2782292626

38. Fumarate reversible transport via symport (FUMt2r)
   Fumarate [extracellular space] + H+ [extracellular space] ⇌ Fumarate [cytosol] + H+ [cytosol]
   Genes: G_ST2782287652 or ST2782292468

39. D-galactose transport via ABC system (GALabc), EC 3.6.3.17
   ATP [cytosol] + H2O [cytosol] + D-Galactose [extracellular space] → ADP [cytosol] + D-Galactose [cytosol] + H+ [cytosol] + Phosphate [cytosol]
   Genes: (G_ST2782287201 and ST2782293321) or (G_ST2782289125 and ST2782289126)

40. D-galactonate transport via proton symport, reversible (GALCTNt2r)
   D-Galactonate [extracellular space] + H+ [extracellular space] ⇌ D-Galactonate [cytosol] + H+ [cytosol]
   Genes: ST2782286497

41. Galactomannan transport via ABC system (GALMAN4abc)
   ATP [cytosol] + H2O [cytosol] + Galactomannan(n=4 repeat units mannose, alpha-1,4 man) [extracellular space] → ADP [cytosol] + H+ [cytosol] + Phosphate [cytosol] + Galactomannan(n=4 repeat units mannose, alpha-1,4 man) [cytosol]
   Genes: G_ST2782292115 and ST2782292511 and ST2782292515

42. Galactomannan transport via ABC system (GALMAN6abc)
   ATP [cytosol] + H2O [cytosol] + Galactomannan(n=6 repeat units mannose, alpha-1,4 man) [extracellular space] → ADP [cytosol] + H+ [cytosol] + Phosphate [cytosol] + Galactomannan(n=6 repeat units mannose, alpha-1,4 man) [cytosol]
   Genes: G_ST2782292115 and ST2782292511 and ST2782292515

43. D galactose transport in via proton symport (GALt2)
   D-Galactose [extracellular space] + H+ [extracellular space] → D-Galactose [cytosol] + H+ [cytosol]
   Genes: G_ST2782292550 or ST2782293560 or ST2782294141

44. Galactitol transport via PEP:Pyr PTS (GALTpts)
   Phosphoenolpyruvate [cytosol] + Galactitol [extracellular space] → Galactitol 1-phosphate [cytosol] + Pyruvate [cytosol]
   Genes: ST2782288208

45. D-galacturonate transport via proton symport, reversible (GALURt2r)
   D-Galacturonate [extracellular space] + H+ [extracellular space] ⇌ D-Galacturonate [cytosol] + H+ [cytosol]
   Genes: ST2782286497

46. D-glucosamine transport via PEP:Pyr PTS (GAMpts)
   Phosphoenolpyruvate [cytosol] + D-Glucosamine [extracellular space] → D-Glucosamine 6-phosphate [cytosol] + Pyruvate [cytosol]
   Genes: G_ST2782288208 or (G_ST2782288208 and ST2782289921)

47. Gamma butyrobetaine transport in via ABC system (GBBTNabc)
   ATP [cytosol] + H2O [cytosol] + Gamma-butyrobetaine [extracellular space] → ADP [cytosol] + Gamma-butyrobetaine [cytosol] + H+ [cytosol] + Phosphate [cytosol]
   Genes: ST2782287209

48. D-glucose transport via ABC system (GLCabc), EC 3.6.3.17
   ATP [cytosol] + H2O [cytosol] + D-Glucose [extracellular space] → ADP [cytosol] + D-Glucose [cytosol] + H+ [cytosol] + Phosphate [cytosol]
   Genes: (G_ST2782286638 and ST2782286639) or (G_ST2782289125 and ST2782289126)

49. Glucomannan transport via ABC system (GLCMAN4abc)
   ATP [cytosol] + H2O [cytosol] + Glucomannan (n=4 repeat units, glc beta-1,4 man) [extracellular space] → ADP [cytosol] + H+ [cytosol] + Phosphate [cytosol] + Glucomannan (n=4 repeat units, glc beta-1,4 man) [cytosol]
   Genes: G_ST2782292115 and ST2782292511 and ST2782292515

50. Glucomannan transport via ABC system (GLCMAN6abc)
   ATP [cytosol] + H2O [cytosol] + Glucomannan (n=6 repeat units, glc beta-1,4 man) [extracellular space] → ADP [cytosol] + H+ [cytosol] + Phosphate [cytosol] + Glucomannan (n=6 repeat units, glc beta-1,4 man) [cytosol]
   Genes: G_ST2782292115 and ST2782292511 and ST2782292515

51. D gluconate transport via proton symport (GLCNt2ir)
   H+ [extracellular space] + D Gluconate [extracellular space] → H+ [cytosol] + D Gluconate [cytosol]
   Genes: ST2782292014

52. D-gluconate transport via proton symport, reversible (GLCNt2r)
   D-Gluconate [extracellular space] + H+ [extracellular space] ⇌ D-Gluconate [cytosol] + H+ [cytosol]
   Genes: ST2782292014

53. D-glucose transport via PEP:Pyr PTS (GLCpts)
   Phosphoenolpyruvate [cytosol] + D-Glucose [extracellular space] → D-Glucose 6-phosphate [cytosol] + Pyruvate [cytosol]
   Genes: G_ST2782288207 or ST2782288208 or (G_ST2782288207 and ST2782288208) or (G_ST2782288207 and ST2782289920) or (G_ST2782288207 and ST2782288208 and ST2782289920)

54. D-glucuronate transport via proton symport, reversible (GLCURt2r)
   D-Glucuronate [extracellular space] + H+ [extracellular space] ⇌ D-Glucuronate [cytosol] + H+ [cytosol]
   Genes: ST2782286497

55. L-glutamine transport via ABC system (GLNabc), EC 3.6.3.21
   ATP [cytosol] + H2O [cytosol] + L-Glutamine [extracellular space] → ADP [cytosol] + L-Glutamine [cytosol] + H+ [cytosol] + Phosphate [cytosol]
   Genes: (G_ST2782292268 and ST2782292269) or (G_ST2782287336 and ST2782289858 and ST2782295001) or (G_ST2782289857 and ST2782292268 and ST2782292270) or (G_ST2782289683 and ST2782292796 and ST2782293247 and ST2782293248)

56. L-glutamate transport via ABC system (GLUabc), EC 3.6.3.21
   ATP [cytosol] + H2O [cytosol] + L-Glutamate [extracellular space] → ADP [cytosol] + L-Glutamate [cytosol] + H+ [cytosol] + Phosphate [cytosol]
   Genes: (G_ST2782289857 and ST2782295002) or (G_ST2782292796 and ST2782293633)

57. Glucan transport via ATP transporter (GLUCAN2abc)
   ATP [cytosol] + H2O [cytosol] + Beta-1,3/1,4-glucan (Barley, n=6, Glc beta1->3,4 Glc) [extracellular space] → ADP [cytosol] + H+ [cytosol] + Phosphate [cytosol] + Beta-1,3/1,4-glucan (Barley, n=6, Glc beta1->3,4 Glc) [cytosol]

58. Glucan transport via ATP transporter (GLUCANabc)
   ATP [cytosol] + H2O [cytosol] + Beta-1,3/1,4-glucan (Barley, n=4, Glc beta1->3,4 Glc) [extracellular space] → ADP [cytosol] + H+ [cytosol] + Phosphate [cytosol] + Beta-1,3/1,4-glucan (Barley, n=4, Glc beta1->3,4 Glc) [cytosol]

59. Glycine betaine transport via ABC system (GLYBabc)
   ATP [cytosol] + H2O [cytosol] + Glycine betaine [extracellular space] → ADP [cytosol] + Glycine betaine [cytosol] + H+ [cytosol] + Phosphate [cytosol]
   Genes: G_ST2782287209 or ST2782288796 or ST2782290111 or (G_ST2782288123 and ST2782290111) or (G_ST2782288453 and ST2782288454) or (G_ST2782288454 and ST2782291831) or (G_ST2782290111 and ST2782290112 and ST2782293068 and ST2782293075)

60. Glycine betaine transport via proton symport, reversible (GLYBt2r)
   Glycine betaine [extracellular space] + H+ [extracellular space] ⇌ Glycine betaine [cytosol] + H+ [cytosol]

61. Sn-Glycerol 3-phosphate transport via ABC system (GLYC3Pabc), EC 3.6.3.20
   ATP [cytosol] + H2O [cytosol] + Glycerol 3-phosphate [extracellular space] → ADP [cytosol] + Glycerol 3-phosphate [cytosol] + H+ [cytosol] + Phosphate [cytosol]
   Genes: (G_ST2782286718 and ST2782287952 and ST2782293828) or (G_ST2782292464 and ST2782293745 and ST2782293828) or (G_ST2782287621 and ST2782287622 and ST2782290598 and ST2782290655) or (G_ST2782287685 and ST2782289124 and ST2782289125 and ST2782292927)

62. Glycerol transport via uniport (facilitated diffusion) (GLYCt1)
   Glycerol [extracellular space] → Glycerol [cytosol]
   Genes: ST2782288495

63. H2CO3TP
   Carbonic acid [extracellular space] ⇌ Carbonic acid [cytosol]

64. Hexadecanoate transport via proton symport (HDCAt2pp)
   H+ [periplasm] + Hexadecanoate (n-C16:0) [periplasm] → H+ [cytosol] + Hexadecanoate (n-C16:0) [cytosol]
   Genes: ST2782290986

65. Hexanesulfonate transport via ABC system (HEXSabc)
   ATP [cytosol] + H2O [cytosol] + Hexanesulfonate [extracellular space] → ADP [cytosol] + H+ [cytosol] + Phosphate [cytosol] + Hexanesulfonate [cytosol]
   Genes: G_ST2782292856 and ST2782293113

66. L-histidine transport via ABC system (HISabc), EC 3.6.3.21
   ATP [cytosol] + H2O [cytosol] + L-Histidine [extracellular space] → ADP [cytosol] + H+ [cytosol] + L-Histidine [cytosol] + Phosphate [cytosol]
   Genes: ST2782292268

67. L histidine reversible transport via proton symport (HISt2r)
   H+ [extracellular space] + L-Histidine [extracellular space] ⇌ H+ [cytosol] + L-Histidine [cytosol]
   Genes: ST2782289755

68. Hydroquinone transport inout via proton symport (HQNt6)
   H+ [extracellular space] + Hydroquinone [extracellular space] ⇌ H+ [cytosol] + Hydroquinone [cytosol]

69. Indoleacetaldehyde transport  extracellular (ID3ACALDt)
   Indole 3 acetaldehyde [cytosol] ⇌ Indole 3 acetaldehyde [extracellular space]

70. L-isoleucine transport via ABC system (ILEabc)
   ATP [cytosol] + H2O [cytosol] + L-Isoleucine [extracellular space] → ADP [cytosol] + H+ [cytosol] + L-Isoleucine [cytosol] + Phosphate [cytosol]
   Genes: (G_ST2782288891 and ST2782288892) or (G_ST2782288889 and ST2782288890 and ST2782288891 and ST2782293288)

71. Inosine transport in via proton symport (INSt2)
   H+ [extracellular space] + Inosine [extracellular space] → H+ [cytosol] + Inosine [cytosol]
   Genes: ST2782293641

72. Inositol transport in via ABC transport (INSTabc)
   ATP [cytosol] + H2O [cytosol] + Myo-Inositol [extracellular space] → ADP [cytosol] + H+ [cytosol] + Myo-Inositol [cytosol] + Phosphate [cytosol]
   Genes: G_ST2782286590 and ST2782292464

73. Inositol transport in via proton symport (INSTt2)
   H+ [extracellular space] + Myo-Inositol [extracellular space] ⇌ H+ [cytosol] + Myo-Inositol [cytosol]
   Genes: ST2782293560

74. Isethionate transport via ABC system (ISTNTabc)
   ATP [cytosol] + H2O [cytosol] + Isethionate [extracellular space] → ADP [cytosol] + H+ [cytosol] + Phosphate [cytosol] + Isethionate [cytosol]
   Genes: G_ST2782292856 and ST2782293113

75. Lactose transport via ABC system (import) (LCTSabc)
   ATP [cytosol] + H2O [cytosol] + Lactose [extracellular space] → ADP [cytosol] + H+ [cytosol] + Lactose [cytosol] + Phosphate [cytosol]
   Genes: (G_ST2782287621 and ST2782293689) or (G_ST2782287683 and ST2782287684)

76. Cysteate transport via ABC system (LCYSTabc)
   ATP [cytosol] + H2O [cytosol] + L-Cysteate [extracellular space] → ADP [cytosol] + H+ [cytosol] + Phosphate [cytosol] + L-Cysteate [cytosol]
   Genes: G_ST2782292856 and ST2782293113

77. L-leucine transport via ABC system (LEUabc)
   ATP [cytosol] + H2O [cytosol] + L-Leucine [extracellular space] → ADP [cytosol] + H+ [cytosol] + L-Leucine [cytosol] + Phosphate [cytosol]
   Genes: (G_ST2782288891 and ST2782288892) or (G_ST2782288889 and ST2782288890 and ST2782288891 and ST2782293288)

78. L LACt3 (L_LACt3)
   L-Lactate [cytosol] + H+ [extracellular space] → H+ [cytosol] + L-Lactate [extracellular space]
   Genes: ST2782293451

79. Laminoribiose transport via ABC-transporter (LMN2abc)
   ATP [cytosol] + H2O [cytosol] + Laminaribiose [extracellular space] → ADP [cytosol] + H+ [cytosol] + Phosphate [cytosol] + Laminaribiose [cytosol]
   Genes: G_ST2782292108 or (G_ST2782289125 and ST2782289126)

80. L lysine transport out via proton antiport reversible (LYSt3r)
   L-Lysine [cytosol] + H+ [extracellular space] → H+ [cytosol] + L-Lysine [extracellular space]
   Genes: ST2782291875

81. L malate reversible transport via proton symport (MALt2r)
   H+ [extracellular space] + L-Malate [extracellular space] ⇌ H+ [cytosol] + L-Malate [cytosol]
   Genes: G_ST2782287652 or ST2782292468

82. Na+/malate symporter (MALt5)
   L-Malate [extracellular space] + Sodium [extracellular space] → L-Malate [periplasm] + Sodium [periplasm]

83. Maltose transport via ABC system (MALTabc), EC 3.6.3.19
   ATP [cytosol] + H2O [cytosol] + Maltose [extracellular space] → ADP [cytosol] + H+ [cytosol] + Maltose [cytosol] + Phosphate [cytosol]
   Genes: G_ST2782289972 or (G_ST2782286638 and ST2782286639) or (G_ST2782289125 and ST2782289126) or (G_ST2782287127 and ST2782293466 and ST2782293467) or (G_ST2782287517 and ST2782287623 and ST2782289125) or (G_ST2782287623 and ST2782289124 and ST2782289125) or (G_ST2782292239 and ST2782292677 and ST2782294316) or (G_ST2782287685 and ST2782289124 and ST2782289125 and ST2782292927) Closed in the default model.

84. MALTHPabc
   ATP [cytosol] + H2O [cytosol] + Maltoheptaose [extracellular space] → ADP [cytosol] + H+ [cytosol] + Maltoheptaose [cytosol] + Phosphate [cytosol]
   Genes: G_ST2782286638 and ST2782286639

85. Maltohexaose transport via ABC system (MALTHXabc)
   ATP [cytosol] + H2O [cytosol] + Maltohexaose [extracellular space] → ADP [cytosol] + H+ [cytosol] + Maltohexaose [cytosol] + Phosphate [cytosol]
   Genes: G_ST2782292239 and ST2782292677 and ST2782294316

86. Maltose transport via PEP:Pyr PTS (MALTpts)
   Phosphoenolpyruvate [cytosol] + Maltose [extracellular space] → Maltose 6'-phosphate [cytosol] + Pyruvate [cytosol]
   Genes: G_ST2782288208 or (G_ST2782288207 and ST2782288208) Closed in the default model.

87. Maltotriose transport via ABC system (MALTTRabc), EC 3.6.3
   ATP [cytosol] + H2O [cytosol] + Maltotriose [extracellular space] → ADP [cytosol] + H+ [cytosol] + Maltotriose [cytosol] + Phosphate [cytosol]
   Genes: G_ST2782289972 or (G_ST2782289125 and ST2782289126) or (G_ST2782292239 and ST2782292677 and ST2782294316)

88. MAN1P transport inout via proton symport (MAN1Pt6)
   H+ [extracellular space] + D-Mannose 1-phosphate [extracellular space] ⇌ H+ [cytosol] + D-Mannose 1-phosphate [cytosol]

89. Mannobiose transport via ABC transporter (MANBabc)
   ATP [cytosol] + H2O [cytosol] + Mannobiose (beta-1,4) [extracellular space] → ADP [cytosol] + H+ [cytosol] + Phosphate [cytosol] + Mannobiose (beta-1,4) [cytosol]
   Genes: G_ST2782292108 or (G_ST2782292108 and ST2782295030)

90. D-mannose transport via PEP:Pyr PTS (MANpts)
   Phosphoenolpyruvate [cytosol] + D-Mannose [extracellular space] → D-Mannose 6-phosphate [cytosol] + Pyruvate [cytosol]
   Genes: ST2782288208

91. Mannotriose transport via ABC transporter (MANTRabc)
   ATP [cytosol] + H2O [cytosol] + Mannotriose (beta-1,4) [extracellular space] → ADP [cytosol] + H+ [cytosol] + Phosphate [cytosol] + Mannotriose (beta-1,4) [cytosol]
   Genes: ST2782292108

92. Mannotetraose transport via ABC transporter (MANTTRabc)
   ATP [cytosol] + H2O [cytosol] + Mannotetraose [extracellular space] → ADP [cytosol] + H+ [cytosol] + Phosphate [cytosol] + Mannotetraose [cytosol]
   Genes: ST2782292108

93. Melibiose transport via ABC system (import) (MELIBabc)
   ATP [cytosol] + H2O [cytosol] + Melibiose [extracellular space] → ADP [cytosol] + H+ [cytosol] + Melibiose [cytosol] + Phosphate [cytosol]
   Genes: G_ST2782289125 and ST2782289126

94. L-methionine transport via ABC system (METabc)
   ATP [cytosol] + H2O [cytosol] + L-Methionine [extracellular space] → ADP [cytosol] + H+ [cytosol] + L-Methionine [cytosol] + Phosphate [cytosol]
   Genes: G_ST2782292268 or (G_ST2782288383 and ST2782288385) or (G_ST2782288383 and ST2782288384 and ST2782289997)

95. Magnesium transport in/out via permease (no H+) (MGt5)
   Magnesium [extracellular space] → Magnesium [cytosol]
   Genes: ST2782288848

96. Manganese transport via ABC system (MNabc), EC 3.6.3.35
   ATP [cytosol] + H2O [cytosol] + Mn2+ [extracellular space] → ADP [cytosol] + H+ [cytosol] + Mn2+ [cytosol] + Phosphate [cytosol]
   Genes: G_ST2782289461 or (G_ST2782288657 and ST2782294785) or (G_ST2782289461 and ST2782294787)

97. Molybdate transport via ABC system (MOBDabc), EC 3.6.3.29
   ATP [cytosol] + H2O [cytosol] + Molybdate [extracellular space] → ADP [cytosol] + H+ [cytosol] + Molybdate [cytosol] + Phosphate [cytosol]
   Genes: G_ST2782291502 or ST2782292927 or ST2782292929 or (G_ST2782292927 and ST2782292929)

98. Methanesulfonate transport via ABC system (MSO3abc)
   ATP [cytosol] + H2O [cytosol] + Methanesulfonate [extracellular space] → ADP [cytosol] + H+ [cytosol] + Methanesulfonate [cytosol] + Phosphate [cytosol]
   Genes: G_ST2782292856 and ST2782293113

99. Sodium proton antiporter (H:NA is 2) (NAt3_2)
   Sodium [cytosol] + 2 H+ [extracellular space] → 2 H+ [cytosol] + Sodium [extracellular space]
   Genes: ST2782291373

100. Active co2 transporter facilitator (periplasm) (NDH1_4pp)
   3 H+ [cytosol] + H2O [cytosol] + NADPH [cytosol] + CO2 [periplasm] + Plastoquinone [periplasm] → Bicarbonate [cytosol] + NADP+ [cytosol] + 3 H+ [periplasm] + Plastoquinol [periplasm]
   Genes: (G_ST2782291621 and ST2782291623 and ST2782291626 and ST2782291627) or (G_ST2782291621 and ST2782291622 and ST2782291623 and ST2782291626 and ST2782291627)

101. Nickel transport via ABC system (NIabc), EC 3.6.3.24
   ATP [cytosol] + H2O [cytosol] + Nickel [extracellular space] → ADP [cytosol] + H+ [cytosol] + Nickel [cytosol] + Phosphate [cytosol]
   Genes: G_ST2782286568 or ST2782293858 or (G_ST2782286676 and ST2782294842 and ST2782294843)

102. Pdima translocase (PDIMAT)
   Phthiocerol dimycocerosate A (Mtb) [cytosol] → Phthiocerol dimycocerosate A (Mtb) [extracellular space]

103. Phosphate transport via ABC system (PIabc), EC 3.6.3.27
   ATP [cytosol] + H2O [cytosol] + Phosphate [extracellular space] → ADP [cytosol] + H+ [cytosol] + 2 Phosphate [cytosol]
   Genes: G_ST2782290746 or ST2782291898 or ST2782291932 or (G_ST2782289402 and ST2782291938) or (G_ST2782291932 and ST2782291938) or (G_ST2782290743 and ST2782290745 and ST2782291931)

104. L-proline transport via ABC system (PROabc)
   ATP [cytosol] + H2O [cytosol] + L-Proline [extracellular space] → ADP [cytosol] + H+ [cytosol] + Phosphate [cytosol] + L-Proline [cytosol]
   Genes: G_ST2782290111 or ST2782293916 or (G_ST2782288123 and ST2782290111) or (G_ST2782288453 and ST2782288454) or (G_ST2782288454 and ST2782291831) or (G_ST2782290111 and ST2782290112 and ST2782293068 and ST2782293075)

105. Putrescine transport via ABC system (PTRCabc), EC 3.6.3.31
   ATP [cytosol] + H2O [cytosol] + Putrescine [extracellular space] → ADP [cytosol] + H+ [cytosol] + Phosphate [cytosol] + Putrescine [cytosol]
   Genes: (G_ST2782292702 and ST2782292703) or (G_ST2782289877 and ST2782292703 and ST2782292704) or (G_ST2782292702 and ST2782292703 and ST2782292704) or (G_ST2782292703 and ST2782292704 and ST2782292705) or (G_ST2782293848 and ST2782293849 and ST2782293850 and ST2782293851)

106. Agmatine/putrescine antiporter (periplasm) (AGMPTRCtpp)
   Putrescine [cytosol] + Agmatine [periplasm] ⇌ Agmatine [cytosol] + Putrescine [periplasm]
   Genes: ST2782291318

107. L-rhamnose transport (ATP-dependent) (RMNabc)
   ATP [cytosol] + H2O [cytosol] + L-Rhamnose [extracellular space] → ADP [cytosol] + H+ [cytosol] + Phosphate [cytosol] + L-Rhamnose [cytosol]
   Genes: G_ST2782292105 and ST2782292514

108. Nicotinamide riboside transport into periplasm (RNAMtex)
   N Ribosylnicotinamide C11H15N2O5 [extracellular space] → N Ribosylnicotinamide C11H15N2O5 [periplasm]

109. Nicotinamide riboside transport (RNAMtpp)
   N Ribosylnicotinamide C11H15N2O5 [periplasm] → N Ribosylnicotinamide C11H15N2O5 [cytosol]
   Genes: ST2782288268

110. Salicin transport via PEP:Pyr PTS (SALCpts)
   Phosphoenolpyruvate [cytosol] + Salicin [extracellular space] → Pyruvate [cytosol] + Salicin 6-phosphate [cytosol]
   Genes: G_ST2782288207 and ST2782288208 Closed in the default model.

111. L-serine transport via ABC system (periplasm) (SERabcpp)
   ATP [cytosol] + H2O [cytosol] + L-Serine [periplasm] → ADP [cytosol] + H+ [cytosol] + Phosphate [cytosol] + L-Serine [cytosol]
   Genes: ST2782288657

112. SKMt2
   H+ [extracellular space] + Shikimate [extracellular space] ⇌ H+ [cytosol] + Shikimate [cytosol]
   Genes: ST2782288836

113. Sulfate transport in via proton symport (SO4t2)
   H+ [extracellular space] + Sulfate [extracellular space] → H+ [cytosol] + Sulfate [cytosol]
   Genes: ST2782287441

114. Spermidine transport via ABC system (SPMDabc), EC 3.6.3.31
   ATP [cytosol] + H2O [cytosol] + Spermidine [extracellular space] → ADP [cytosol] + H+ [cytosol] + Phosphate [cytosol] + Spermidine [cytosol]
   Genes: G_ST2782288281 or (G_ST2782292702 and ST2782292703) or (G_ST2782292702 and ST2782292703 and ST2782292704) or (G_ST2782292703 and ST2782292704 and ST2782292705) or (G_ST2782293848 and ST2782293849 and ST2782293850 and ST2782293851)

115. Sulfur diffusion (St)
   Sulfur [extracellular space] ⇌ Sulfur [cytosol]
   Genes: none (spontaneous)

116. Sulfoacetate transport via ABC system (SULAabc)
   ATP [cytosol] + H2O [cytosol] + Sulfoacetate [extracellular space] → ADP [cytosol] + H+ [cytosol] + Phosphate [cytosol] + Sulfoacetate [cytosol]
   Genes: G_ST2782292856 and ST2782293113

117. Sulfate transport via ABC system (SULabc), EC 3.6.3.25
   ATP [cytosol] + H2O [cytosol] + Sulfate [extracellular space] → ADP [cytosol] + H+ [cytosol] + Phosphate [cytosol] + Sulfate [cytosol]
   Genes: G_ST2782292927 or ST2782292929 or (G_ST2782288281 and ST2782288283) or (G_ST2782288281 and ST2782289877) or (G_ST2782292927 and ST2782292929) or (G_ST2782288281 and ST2782288283 and ST2782289382)

118. Taurine transport via ABC system (TAURabc), EC 3.6.3.36
   ATP [cytosol] + H2O [cytosol] + Taurine [extracellular space] → ADP [cytosol] + H+ [cytosol] + Phosphate [cytosol] + Taurine [cytosol]
   Genes: G_ST2782292856 or (G_ST2782292856 and ST2782293113)

119. L threonine reversible transport via proton symport (THRt2r)
   H+ [extracellular space] + L-Threonine [extracellular space] ⇌ H+ [cytosol] + L-Threonine [cytosol]
   Genes: ST2782291425

120. Trehalose  transport via ABC system (TREabc)
   ATP [cytosol] + H2O [cytosol] + Trehalose [extracellular space] → ADP [cytosol] + H+ [cytosol] + Phosphate [cytosol] + Trehalose [cytosol]
   Genes: G_ST2782289972 or (G_ST2782286638 and ST2782286639)

121. Trehalose transport via PEP:Pyr PTS (TREpts), EC 2.7.1.69
   Phosphoenolpyruvate [cytosol] + Trehalose [extracellular space] → Pyruvate [cytosol] + Alpha,alpha'-Trehalose 6-phosphate [cytosol]
   Genes: G_ST2782288208 or (G_ST2782288207 and ST2782288208)

122. Thiosulfate transport via ABC system (TSULabc), EC 3.6.3.25
   ATP [cytosol] + H2O [cytosol] + Thiosulfate [extracellular space] → ADP [cytosol] + H+ [cytosol] + Phosphate [cytosol] + Thiosulfate [cytosol]
   Genes: G_ST2782292927 or ST2782292929 or (G_ST2782288281 and ST2782288283) or (G_ST2782288281 and ST2782289877) or (G_ST2782292927 and ST2782292929)

123. Uracil transport in via proton symport (URAt2)
   H+ [extracellular space] + Uracil [extracellular space] → H+ [cytosol] + Uracil [cytosol]
   Genes: G_ST2782288275 or ST2782293270

124. Urate permease (URATEt_1)
   H+ [extracellular space] + Urate [extracellular space] ⇌ H+ [cytosol] + Urate [cytosol]
   Genes: G_ST2782293194 or ST2782294040

125. L-valine transport via ABC system (VALabc)
   ATP [cytosol] + H2O [cytosol] + L-Valine [extracellular space] → ADP [cytosol] + H+ [cytosol] + Phosphate [cytosol] + L-Valine [cytosol]
   Genes: (G_ST2782288891 and ST2782288892) or (G_ST2782288889 and ST2782288890 and ST2782288891 and ST2782293288)

126. Xanthine transport in via proton symport (XANt2)
   H+ [extracellular space] + Xanthine [extracellular space] → H+ [cytosol] + Xanthine [cytosol]
   Genes: ST2782294040

127. Xylotriose ABC transport (XYL3abc)
   ATP [cytosol] + H2O [cytosol] + Xylotriose [extracellular space] → ADP [cytosol] + H+ [cytosol] + Phosphate [cytosol] + Xylotriose [cytosol]

128. D-xylose transport via ABC system (XYLabc)
   ATP [cytosol] + H2O [cytosol] + D-Xylose [extracellular space] → ADP [cytosol] + H+ [cytosol] + Phosphate [cytosol] + D-Xylose [cytosol]
   Genes: G_ST2782292105 or (G_ST2782286638 and ST2782286639) or (G_ST2782287201 and ST2782287537 and ST2782287539) or (G_ST2782289396 and ST2782289397 and ST2782289398)

129. Oligo-xylan ABC transport (XYLANabc)
   ATP [cytosol] + H2O [cytosol] + Xylan (4 backbone units, 1 glcur side chain) [extracellular space] → ADP [cytosol] + H+ [cytosol] + Phosphate [cytosol] + Xylan (4 backbone units, 1 glcur side chain) [cytosol]
   Genes: ST2782292105

130. Xylobiose ABC transport (XYLBabc)
   ATP [cytosol] + H2O [cytosol] + Xylobiose [extracellular space] → ADP [cytosol] + H+ [cytosol] + Phosphate [cytosol] + Xylobiose [cytosol]

131. D-xylose transport in via proton symport (XYLt2)
   H+ [extracellular space] + D-Xylose [extracellular space] → H+ [cytosol] + D-Xylose [cytosol]
   Genes: ST2782293560

132. Dextrin transport in via proton symport (DEXTRINt2)
   H+ [extracellular space] + Dextrin [extracellular space] → H+ [cytosol] + Dextrin [cytosol]

133. Glycogen transport in (GLYCOGENt)
   Glycogen [extracellular space] → Glycogen [cytosol]

134. Mannitol transport via PEP:Pyr PTS (MNLpts)
   Phosphoenolpyruvate [cytosol] + D-Mannitol [extracellular space] → D-Mannitol 1-phosphate [cytosol] + Pyruvate [cytosol]

135. Palatinose transport in via proton symport (PALAt2)
   H+ [extracellular space] + Palatinose [extracellular space] → H+ [cytosol] + Palatinose [cytosol]

136. Acetoin transport via ABC system (ACTNabc)
   ATP [cytosol] + H2O [cytosol] + R Acetoin [extracellular space] → ADP [cytosol] + H+ [cytosol] + Phosphate [cytosol] + R Acetoin [cytosol]
   Genes: G_ST2782290446 and ST2782294098 and ST2782295330

137. Acetoin efflux  via ABC system (ACTNabc1)
   ATP [cytosol] + H2O [cytosol] + R Acetoin [cytosol] → ADP [cytosol] + H+ [cytosol] + Phosphate [cytosol] + R Acetoin [extracellular space]
   Genes: G_ST2782290446 and ST2782294098 and ST2782295330

138. L-arabinose transport via ABC system (ARBabc), EC 3.6.3.17
   ATP [cytosol] + H2O [cytosol] + L-Arabinose [extracellular space] → ADP [cytosol] + L-Arabinose [cytosol] + H+ [cytosol] + Phosphate [cytosol]
   Genes: G_ST2782287515 or ST2782293405 or (G_ST2782287621 and ST2782289987 and ST2782293829) Closed in the default model.

139. L-arabinose transport via proton symport (ARBt2r)
   L-Arabinose [cytosol] + H+ [cytosol] → L-Arabinose [extracellular space] + H+ [extracellular space]
   Genes: G_ST2782292550 or ST2782293560

140. Cadminum transport out via antiport (CD2t4)
   Cadmium [cytosol] + H+ [extracellular space] + Potassium [extracellular space] → H+ [cytosol] + Potassium [cytosol] + Cadmium [extracellular space]
   Genes: ST2782288125

141. NAKtr
   Potassium [cytosol] + Sodium [extracellular space] → Sodium [cytosol] + Potassium [extracellular space]
   Genes: ST2782286613

142. Potassium ABC transporter (Kabc), EC 3.6.3.12
   ATP [cytosol] + H2O [cytosol] + Potassium [extracellular space] → ADP [cytosol] + H+ [cytosol] + Potassium [cytosol] + Phosphate [cytosol]
   Genes: G_ST2782287885 or (G_ST2782287875 and ST2782287886) or (G_ST2782287885 and ST2782287886 and ST2782287887)

143. Potassium transport via uniport (facilitated diffusion) (Kt1)
   Potassium [extracellular space] → Potassium [cytosol]
   Genes: G_ST2782289360 or ST2782292897

144. Zinc transport out via antiport (ZN2t4)
   Zinc [cytosol] + H+ [extracellular space] + Potassium [extracellular space] → H+ [cytosol] + Potassium [cytosol] + Zinc [extracellular space]
   Genes: ST2782288125

145. Zinc transport via ABC system (ZNabc), EC 3.6.3.5
   ATP [cytosol] + H2O [cytosol] + Zinc [extracellular space] → ADP [cytosol] + H+ [cytosol] + Phosphate [cytosol] + Zinc [cytosol]
   Genes: G_ST2782289461 or ST2782293351 or ST2782294787 or (G_ST2782288657 and ST2782294785) or (G_ST2782289205 and ST2782289460 and ST2782289462)

146. Cobalt transport via ABC system (COabc)
   ATP [cytosol] + H2O [cytosol] + Co2+ [extracellular space] → ADP [cytosol] + Co2+ [cytosol] + H+ [cytosol] + Phosphate [cytosol]
   Genes: ST2782289229

147. Cobalt (Co+2) transport via diffusion (extracellular to cytoplasm) (COBALTt5)
   Co2+ [cytosol] ⇌ Co2+ [extracellular space]
   Genes: ST2782288848

148. Copper transport via ABC system (Cuabc), EC 3.6.3.4
   ATP [cytosol] + H2O [cytosol] + Cu2+ [extracellular space] → ADP [cytosol] + Cu2+ [cytosol] + H+ [cytosol] + Phosphate [cytosol]
   Genes: ST2782289768

149. Copper export via ATPase (Cut1), EC 3.6.3.4
   ATP [cytosol] + Cu2+ [cytosol] + H2O [cytosol] → ADP [cytosol] + H+ [cytosol] + Phosphate [cytosol] + Cu2+ [extracellular space]
   Genes: G_ST2782289768 or ST2782290955

150. Nitrite transport in via proton symport, reversible (NO2t2r)
   H+ [extracellular space] + Nitrite [extracellular space] ⇌ H+ [cytosol] + Nitrite [cytosol]
   Genes: ST2782294577

151. Nitrate transport in via nitrite antiport (NO3t7)
   Nitrite [cytosol] + Nitrate [extracellular space] → Nitrate [cytosol] + Nitrite [extracellular space]
   Genes: ST2782290680

152. D-ribose transport via ABC system (RIBabc), EC 3.6.3.17
   ATP [cytosol] + H2O [cytosol] + D-Ribose [extracellular space] → ADP [cytosol] + H+ [cytosol] + Phosphate [cytosol] + D-Ribose [cytosol]
   Genes: (G_ST2782286638 and ST2782286639) or (G_ST2782289778 and ST2782293406) or (G_ST2782287201 and ST2782289779 and ST2782294819) or (G_ST2782287943 and ST2782289778 and ST2782293407) or (G_ST2782294820 and ST2782294821 and ST2782294822) or (G_ST2782287201 and ST2782289779 and ST2782289781 and ST2782293406)

153. D ribose transport out via ABC system (RIBabc1)
   ATP [cytosol] + H2O [cytosol] + D-Ribose [cytosol] → ADP [cytosol] + H+ [cytosol] + Phosphate [cytosol] + D-Ribose [extracellular space]
   Genes: G_ST2782287201 and ST2782289779 and ST2782289781 and ST2782293406